1-acyl-sn-glycerol-3-phosphate acyltransferase alpha (gene AGPAT1, UniProt Q99943, HMDBP01581, locus 6p21.3); also called 1-AGP acyltransferase 1, 1-AGPAT 1, 1-acylglycerol-3-phosphate O-acyltransferase 1, LPAAT-alpha, Lysophosphatidic acid acyltransferase alpha, Protein G15 (part 49 of 96)

Organism: Homo sapiens

Pathways:
De Novo Triacylglycerol Biosynthesis TG(20:1(11Z)/18:3(9Z,12Z,15Z)/20:4(5Z,8Z,11Z,14Z)) (SMP22904); De Novo Triacylglycerol Biosynthesis TG(20:1(11Z)/18:3(9Z,12Z,15Z)/20:4(8Z,11Z,14Z,17Z)) (SMP22910); De Novo Triacylglycerol Biosynthesis TG(20:1(11Z)/18:3(9Z,12Z,15Z)/20:5(5Z,8Z,11Z,14Z,17Z)) (SMP22911); De Novo Triacylglycerol Biosynthesis TG(20:1(11Z)/18:3(9Z,12Z,15Z)/22:1(13Z)) (SMP22900); De Novo Triacylglycerol Biosynthesis TG(20:1(11Z)/18:3(9Z,12Z,15Z)/22:2(13Z,16Z)) (SMP22905); De Novo Triacylglycerol Biosynthesis TG(20:1(11Z)/18:3(9Z,12Z,15Z)/22:4(7Z,10Z,13Z,16Z)) (SMP22906); De Novo Triacylglycerol Biosynthesis TG(20:1(11Z)/18:3(9Z,12Z,15Z)/22:5(4Z,7Z,10Z,13Z,16Z)) (SMP22907); De Novo Triacylglycerol Biosynthesis TG(20:1(11Z)/18:3(9Z,12Z,15Z)/22:5(7Z,10Z,13Z,16Z,19Z)) (SMP22912); De Novo Triacylglycerol Biosynthesis TG(20:1(11Z)/18:3(9Z,12Z,15Z)/22:6(4Z,7Z,10Z,13Z,16Z,19Z)) (SMP22913); De Novo Triacylglycerol Biosynthesis TG(20:1(11Z)/18:3(9Z,12Z,15Z)/24:1(15Z)) (SMP22901); De Novo Triacylglycerol Biosynthesis TG(20:1(11Z)/18:4(6Z,9Z,12Z,15Z)/18:2(9Z,12Z)) (SMP22918); De Novo Triacylglycerol Biosynthesis TG(20:1(11Z)/18:4(6Z,9Z,12Z,15Z)/18:3(6Z,9Z,12Z)) (SMP22919); De Novo Triacylglycerol Biosynthesis TG(20:1(11Z)/18:4(6Z,9Z,12Z,15Z)/18:3(9Z,12Z,15Z)) (SMP22924); De Novo Triacylglycerol Biosynthesis TG(20:1(11Z)/18:4(6Z,9Z,12Z,15Z)/18:4(6Z,9Z,12Z,15Z)) (SMP22925); De Novo Triacylglycerol Biosynthesis TG(20:1(11Z)/18:4(6Z,9Z,12Z,15Z)/20:1(11Z)) (SMP22914); De Novo Triacylglycerol Biosynthesis TG(20:1(11Z)/18:4(6Z,9Z,12Z,15Z)/20:2(11Z,14Z)) (SMP34440); De Novo Triacylglycerol Biosynthesis TG(20:1(11Z)/18:4(6Z,9Z,12Z,15Z)/20:3(5Z,8Z,11Z)) (SMP22915); De Novo Triacylglycerol Biosynthesis TG(20:1(11Z)/18:4(6Z,9Z,12Z,15Z)/20:3(8Z,11Z,14Z)) (SMP34441); De Novo Triacylglycerol Biosynthesis TG(20:1(11Z)/18:4(6Z,9Z,12Z,15Z)/20:4(5Z,8Z,11Z,14Z)) (SMP22920); De Novo Triacylglycerol Biosynthesis TG(20:1(11Z)/18:4(6Z,9Z,12Z,15Z)/20:4(8Z,11Z,14Z,17Z)) (SMP22926); De Novo Triacylglycerol Biosynthesis TG(20:1(11Z)/18:4(6Z,9Z,12Z,15Z)/20:5(5Z,8Z,11Z,14Z,17Z)) (SMP22927); De Novo Triacylglycerol Biosynthesis TG(20:1(11Z)/18:4(6Z,9Z,12Z,15Z)/22:1(13Z)) (SMP22916); De Novo Triacylglycerol Biosynthesis TG(20:1(11Z)/18:4(6Z,9Z,12Z,15Z)/22:2(13Z,16Z)) (SMP22921); De Novo Triacylglycerol Biosynthesis TG(20:1(11Z)/18:4(6Z,9Z,12Z,15Z)/22:4(7Z,10Z,13Z,16Z)) (SMP22922); De Novo Triacylglycerol Biosynthesis TG(20:1(11Z)/18:4(6Z,9Z,12Z,15Z)/22:5(4Z,7Z,10Z,13Z,16Z)) (SMP22923); De Novo Triacylglycerol Biosynthesis TG(20:1(11Z)/18:4(6Z,9Z,12Z,15Z)/22:5(7Z,10Z,13Z,16Z,19Z)) (SMP22928); De Novo Triacylglycerol Biosynthesis TG(20:1(11Z)/18:4(6Z,9Z,12Z,15Z)/22:6(4Z,7Z,10Z,13Z,16Z,19Z)) (SMP22929); De Novo Triacylglycerol Biosynthesis TG(20:1(11Z)/18:4(6Z,9Z,12Z,15Z)/24:1(15Z)) (SMP22917); De Novo Triacylglycerol Biosynthesis TG(20:1(11Z)/20:0/18:2(9Z,12Z)) (SMP22634); De Novo Triacylglycerol Biosynthesis TG(20:1(11Z)/20:0/18:3(6Z,9Z,12Z)) (SMP22635); De Novo Triacylglycerol Biosynthesis TG(20:1(11Z)/20:0/18:3(9Z,12Z,15Z)) (SMP22640); De Novo Triacylglycerol Biosynthesis TG(20:1(11Z)/20:0/18:4(6Z,9Z,12Z,15Z)) (SMP22641); De Novo Triacylglycerol Biosynthesis TG(20:1(11Z)/20:0/20:1(11Z)) (SMP22630); De Novo Triacylglycerol Biosynthesis TG(20:1(11Z)/20:0/20:2(11Z,14Z)) (SMP34442); De Novo Triacylglycerol Biosynthesis TG(20:1(11Z)/20:0/20:3(5Z,8Z,11Z)) (SMP22631); De Novo Triacylglycerol Biosynthesis TG(20:1(11Z)/20:0/20:3(8Z,11Z,14Z)) (SMP34443); De Novo Triacylglycerol Biosynthesis TG(20:1(11Z)/20:0/20:4(5Z,8Z,11Z,14Z)) (SMP22636); De Novo Triacylglycerol Biosynthesis TG(20:1(11Z)/20:0/20:4(8Z,11Z,14Z,17Z)) (SMP22642); De Novo Triacylglycerol Biosynthesis TG(20:1(11Z)/20:0/20:5(5Z,8Z,11Z,14Z,17Z)) (SMP22643); De Novo Triacylglycerol Biosynthesis TG(20:1(11Z)/20:0/22:1(13Z)) (SMP22632); De Novo Triacylglycerol Biosynthesis TG(20:1(11Z)/20:0/22:2(13Z,16Z)) (SMP22637); De Novo Triacylglycerol Biosynthesis TG(20:1(11Z)/20:0/22:4(7Z,10Z,13Z,16Z)) (SMP22638); De Novo Triacylglycerol Biosynthesis TG(20:1(11Z)/20:0/22:5(4Z,7Z,10Z,13Z,16Z)) (SMP22639); De Novo Triacylglycerol Biosynthesis TG(20:1(11Z)/20:0/22:5(7Z,10Z,13Z,16Z,19Z)) (SMP22644); De Novo Triacylglycerol Biosynthesis TG(20:1(11Z)/20:0/22:6(4Z,7Z,10Z,13Z,16Z,19Z)) (SMP22645); De Novo Triacylglycerol Biosynthesis TG(20:1(11Z)/20:0/24:1(15Z)) (SMP22633); De Novo Triacylglycerol Biosynthesis TG(20:1(11Z)/20:1(11Z)/18:2(9Z,12Z)) (SMP22744); De Novo Triacylglycerol Biosynthesis TG(20:1(11Z)/20:1(11Z)/18:3(6Z,9Z,12Z)) (SMP22745); De Novo Triacylglycerol Biosynthesis TG(20:1(11Z)/20:1(11Z)/18:3(9Z,12Z,15Z)) (SMP22749); De Novo Triacylglycerol Biosynthesis TG(20:1(11Z)/20:1(11Z)/18:4(6Z,9Z,12Z,15Z)) (SMP22750); De Novo Triacylglycerol Biosynthesis TG(20:1(11Z)/20:1(11Z)/20:1(11Z)) (SMP16009); De Novo Triacylglycerol Biosynthesis TG(20:1(11Z)/20:1(11Z)/20:2(11Z,14Z)) (SMP34444); De Novo Triacylglycerol Biosynthesis TG(20:1(11Z)/20:1(11Z)/20:3(5Z,8Z,11Z)) (SMP22741); De Novo Triacylglycerol Biosynthesis TG(20:1(11Z)/20:1(11Z)/20:3(8Z,11Z,14Z)) (SMP34445); De Novo Triacylglycerol Biosynthesis TG(20:1(11Z)/20:1(11Z)/20:4(5Z,8Z,11Z,14Z)) (SMP16010); De Novo Triacylglycerol Biosynthesis TG(20:1(11Z)/20:1(11Z)/20:4(8Z,11Z,14Z,17Z)) (SMP22751); De Novo Triacylglycerol Biosynthesis TG(20:1(11Z)/20:1(11Z)/20:5(5Z,8Z,11Z,14Z,17Z)) (SMP22752); De Novo Triacylglycerol Biosynthesis TG(20:1(11Z)/20:1(11Z)/22:1(13Z)) (SMP22742); De Novo Triacylglycerol Biosynthesis TG(20:1(11Z)/20:1(11Z)/22:2(13Z,16Z)) (SMP22746); De Novo Triacylglycerol Biosynthesis TG(20:1(11Z)/20:1(11Z)/22:4(7Z,10Z,13Z,16Z)) (SMP22747); De Novo Triacylglycerol Biosynthesis TG(20:1(11Z)/20:1(11Z)/22:5(4Z,7Z,10Z,13Z,16Z)) (SMP22748); De Novo Triacylglycerol Biosynthesis TG(20:1(11Z)/20:1(11Z)/22:5(7Z,10Z,13Z,16Z,19Z)) (SMP22753); De Novo Triacylglycerol Biosynthesis TG(20:1(11Z)/20:1(11Z)/22:6(4Z,7Z,10Z,13Z,16Z,19Z)) (SMP22754); De Novo Triacylglycerol Biosynthesis TG(20:1(11Z)/20:1(11Z)/24:1(15Z)) (SMP22743); De Novo Triacylglycerol Biosynthesis TG(20:1(11Z)/20:2(11Z,14Z)/18:2(9Z,12Z)) (SMP34446); De Novo Triacylglycerol Biosynthesis TG(20:1(11Z)/20:2(11Z,14Z)/18:3(6Z,9Z,12Z)) (SMP34447); De Novo Triacylglycerol Biosynthesis TG(20:1(11Z)/20:2(11Z,14Z)/18:3(9Z,12Z,15Z)) (SMP34448); De Novo Triacylglycerol Biosynthesis TG(20:1(11Z)/20:2(11Z,14Z)/18:4(6Z,9Z,12Z,15Z)) (SMP34449); De Novo Triacylglycerol Biosynthesis TG(20:1(11Z)/20:2(11Z,14Z)/20:1(11Z)) (SMP34450); De Novo Triacylglycerol Biosynthesis TG(20:1(11Z)/20:2(11Z,14Z)/20:2(11Z,14Z)) (SMP34451); De Novo Triacylglycerol Biosynthesis TG(20:1(11Z)/20:2(11Z,14Z)/20:3(5Z,8Z,11Z)) (SMP34452); De Novo Triacylglycerol Biosynthesis TG(20:1(11Z)/20:2(11Z,14Z)/20:3(8Z,11Z,14Z)) (SMP34453); De Novo Triacylglycerol Biosynthesis TG(20:1(11Z)/20:2(11Z,14Z)/20:4(5Z,8Z,11Z,14Z)) (SMP34454); De Novo Triacylglycerol Biosynthesis TG(20:1(11Z)/20:2(11Z,14Z)/20:4(8Z,11Z,14Z,17Z)) (SMP34455); De Novo Triacylglycerol Biosynthesis TG(20:1(11Z)/20:2(11Z,14Z)/20:5(5Z,8Z,11Z,14Z,17Z)) (SMP34456); De Novo Triacylglycerol Biosynthesis TG(20:1(11Z)/20:2(11Z,14Z)/22:1(13Z)) (SMP34457); De Novo Triacylglycerol Biosynthesis TG(20:1(11Z)/20:2(11Z,14Z)/22:2(13Z,16Z)) (SMP34458); De Novo Triacylglycerol Biosynthesis TG(20:1(11Z)/20:2(11Z,14Z)/22:4(7Z,10Z,13Z,16Z)) (SMP34459); De Novo Triacylglycerol Biosynthesis TG(20:1(11Z)/20:2(11Z,14Z)/22:5(4Z,7Z,10Z,13Z,16Z)) (SMP34460); De Novo Triacylglycerol Biosynthesis TG(20:1(11Z)/20:2(11Z,14Z)/22:5(7Z,10Z,13Z,16Z,19Z)) (SMP34461); De Novo Triacylglycerol Biosynthesis TG(20:1(11Z)/20:2(11Z,14Z)/22:6(4Z,7Z,10Z,13Z,16Z,19Z)) (SMP34462); De Novo Triacylglycerol Biosynthesis TG(20:1(11Z)/20:2(11Z,14Z)/24:1(15Z)) (SMP34463); De Novo Triacylglycerol Biosynthesis TG(20:1(11Z)/20:3(5Z,8Z,11Z)/18:2(9Z,12Z)) (SMP22759); De Novo Triacylglycerol Biosynthesis TG(20:1(11Z)/20:3(5Z,8Z,11Z)/18:3(6Z,9Z,12Z)) (SMP22760); De Novo Triacylglycerol Biosynthesis TG(20:1(11Z)/20:3(5Z,8Z,11Z)/18:3(9Z,12Z,15Z)) (SMP22765); De Novo Triacylglycerol Biosynthesis TG(20:1(11Z)/20:3(5Z,8Z,11Z)/18:4(6Z,9Z,12Z,15Z)) (SMP22766); De Novo Triacylglycerol Biosynthesis TG(20:1(11Z)/20:3(5Z,8Z,11Z)/20:1(11Z)) (SMP22755); De Novo Triacylglycerol Biosynthesis TG(20:1(11Z)/20:3(5Z,8Z,11Z)/20:2(11Z,14Z)) (SMP34464); De Novo Triacylglycerol Biosynthesis TG(20:1(11Z)/20:3(5Z,8Z,11Z)/20:3(5Z,8Z,11Z)) (SMP22756); De Novo Triacylglycerol Biosynthesis TG(20:1(11Z)/20:3(5Z,8Z,11Z)/20:3(8Z,11Z,14Z)) (SMP34465); De Novo Triacylglycerol Biosynthesis TG(20:1(11Z)/20:3(5Z,8Z,11Z)/20:4(5Z,8Z,11Z,14Z)) (SMP22761); De Novo Triacylglycerol Biosynthesis TG(20:1(11Z)/20:3(5Z,8Z,11Z)/20:4(8Z,11Z,14Z,17Z)) (SMP22767); De Novo Triacylglycerol Biosynthesis TG(20:1(11Z)/20:3(5Z,8Z,11Z)/20:5(5Z,8Z,11Z,14Z,17Z)) (SMP22768); De Novo Triacylglycerol Biosynthesis TG(20:1(11Z)/20:3(5Z,8Z,11Z)/22:1(13Z)) (SMP22757); De Novo Triacylglycerol Biosynthesis TG(20:1(11Z)/20:3(5Z,8Z,11Z)/22:2(13Z,16Z)) (SMP22762); De Novo Triacylglycerol Biosynthesis TG(20:1(11Z)/20:3(5Z,8Z,11Z)/22:4(7Z,10Z,13Z,16Z)) (SMP22763); De Novo Triacylglycerol Biosynthesis TG(20:1(11Z)/20:3(5Z,8Z,11Z)/22:5(4Z,7Z,10Z,13Z,16Z)) (SMP22764); De Novo Triacylglycerol Biosynthesis TG(20:1(11Z)/20:3(5Z,8Z,11Z)/22:5(7Z,10Z,13Z,16Z,19Z)) (SMP22769); De Novo Triacylglycerol Biosynthesis TG(20:1(11Z)/20:3(5Z,8Z,11Z)/22:6(4Z,7Z,10Z,13Z,16Z,19Z)) (SMP22770); De Novo Triacylglycerol Biosynthesis TG(20:1(11Z)/20:3(5Z,8Z,11Z)/24:1(15Z)) (SMP22758); De Novo Triacylglycerol Biosynthesis TG(20:1(11Z)/20:3(8Z,11Z,14Z)/18:2(9Z,12Z)) (SMP34466); De Novo Triacylglycerol Biosynthesis TG(20:1(11Z)/20:3(8Z,11Z,14Z)/18:3(6Z,9Z,12Z)) (SMP34467); De Novo Triacylglycerol Biosynthesis TG(20:1(11Z)/20:3(8Z,11Z,14Z)/18:3(9Z,12Z,15Z)) (SMP34468); De Novo Triacylglycerol Biosynthesis TG(20:1(11Z)/20:3(8Z,11Z,14Z)/18:4(6Z,9Z,12Z,15Z)) (SMP34469); De Novo Triacylglycerol Biosynthesis TG(20:1(11Z)/20:3(8Z,11Z,14Z)/20:1(11Z)) (SMP34470); De Novo Triacylglycerol Biosynthesis TG(20:1(11Z)/20:3(8Z,11Z,14Z)/20:2(11Z,14Z)) (SMP34471); De Novo Triacylglycerol Biosynthesis TG(20:1(11Z)/20:3(8Z,11Z,14Z)/20:3(5Z,8Z,11Z)) (SMP34472); De Novo Triacylglycerol Biosynthesis TG(20:1(11Z)/20:3(8Z,11Z,14Z)/20:3(8Z,11Z,14Z)) (SMP34473); De Novo Triacylglycerol Biosynthesis TG(20:1(11Z)/20:3(8Z,11Z,14Z)/20:4(5Z,8Z,11Z,14Z)) (SMP34474); De Novo Triacylglycerol Biosynthesis TG(20:1(11Z)/20:3(8Z,11Z,14Z)/20:4(8Z,11Z,14Z,17Z)) (SMP34475); De Novo Triacylglycerol Biosynthesis TG(20:1(11Z)/20:3(8Z,11Z,14Z)/20:5(5Z,8Z,11Z,14Z,17Z)) (SMP34476); De Novo Triacylglycerol Biosynthesis TG(20:1(11Z)/20:3(8Z,11Z,14Z)/22:1(13Z)) (SMP34477); De Novo Triacylglycerol Biosynthesis TG(20:1(11Z)/20:3(8Z,11Z,14Z)/22:2(13Z,16Z)) (SMP34478); De Novo Triacylglycerol Biosynthesis TG(20:1(11Z)/20:3(8Z,11Z,14Z)/22:4(7Z,10Z,13Z,16Z)) (SMP34479); De Novo Triacylglycerol Biosynthesis TG(20:1(11Z)/20:3(8Z,11Z,14Z)/22:5(4Z,7Z,10Z,13Z,16Z)) (SMP34480); De Novo Triacylglycerol Biosynthesis TG(20:1(11Z)/20:3(8Z,11Z,14Z)/22:5(7Z,10Z,13Z,16Z,19Z)) (SMP34481); De Novo Triacylglycerol Biosynthesis TG(20:1(11Z)/20:3(8Z,11Z,14Z)/22:6(4Z,7Z,10Z,13Z,16Z,19Z)) (SMP34482); De Novo Triacylglycerol Biosynthesis TG(20:1(11Z)/20:3(8Z,11Z,14Z)/24:1(15Z)) (SMP34483); De Novo Triacylglycerol Biosynthesis TG(20:1(11Z)/20:4(5Z,8Z,11Z,14Z)/18:2(9Z,12Z)) (SMP22839); De Novo Triacylglycerol Biosynthesis TG(20:1(11Z)/20:4(5Z,8Z,11Z,14Z)/18:3(6Z,9Z,12Z)) (SMP22840); De Novo Triacylglycerol Biosynthesis TG(20:1(11Z)/20:4(5Z,8Z,11Z,14Z)/18:3(9Z,12Z,15Z)) (SMP22844); De Novo Triacylglycerol Biosynthesis TG(20:1(11Z)/20:4(5Z,8Z,11Z,14Z)/18:4(6Z,9Z,12Z,15Z)) (SMP22845); De Novo Triacylglycerol Biosynthesis TG(20:1(11Z)/20:4(5Z,8Z,11Z,14Z)/20:1(11Z)) (SMP22835); De Novo Triacylglycerol Biosynthesis TG(20:1(11Z)/20:4(5Z,8Z,11Z,14Z)/20:2(11Z,14Z)) (SMP34484); De Novo Triacylglycerol Biosynthesis TG(20:1(11Z)/20:4(5Z,8Z,11Z,14Z)/20:3(5Z,8Z,11Z)) (SMP22836); De Novo Triacylglycerol Biosynthesis TG(20:1(11Z)/20:4(5Z,8Z,11Z,14Z)/20:3(8Z,11Z,14Z)) (SMP34485); De Novo Triacylglycerol Biosynthesis TG(20:1(11Z)/20:4(5Z,8Z,11Z,14Z)/20:4(5Z,8Z,11Z,14Z)) (SMP16011); De Novo Triacylglycerol Biosynthesis TG(20:1(11Z)/20:4(5Z,8Z,11Z,14Z)/20:4(8Z,11Z,14Z,17Z)) (SMP22846); De Novo Triacylglycerol Biosynthesis TG(20:1(11Z)/20:4(5Z,8Z,11Z,14Z)/20:5(5Z,8Z,11Z,14Z,17Z)) (SMP22847); De Novo Triacylglycerol Biosynthesis TG(20:1(11Z)/20:4(5Z,8Z,11Z,14Z)/22:1(13Z)) (SMP22837); De Novo Triacylglycerol Biosynthesis TG(20:1(11Z)/20:4(5Z,8Z,11Z,14Z)/22:2(13Z,16Z)) (SMP22841); De Novo Triacylglycerol Biosynthesis TG(20:1(11Z)/20:4(5Z,8Z,11Z,14Z)/22:4(7Z,10Z,13Z,16Z)) (SMP22842); De Novo Triacylglycerol Biosynthesis TG(20:1(11Z)/20:4(5Z,8Z,11Z,14Z)/22:5(4Z,7Z,10Z,13Z,16Z)) (SMP22843); De Novo Triacylglycerol Biosynthesis TG(20:1(11Z)/20:4(5Z,8Z,11Z,14Z)/22:5(7Z,10Z,13Z,16Z,19Z)) (SMP22848); De Novo Triacylglycerol Biosynthesis TG(20:1(11Z)/20:4(5Z,8Z,11Z,14Z)/22:6(4Z,7Z,10Z,13Z,16Z,19Z)) (SMP22849); De Novo Triacylglycerol Biosynthesis TG(20:1(11Z)/20:4(5Z,8Z,11Z,14Z)/24:1(15Z)) (SMP22838); De Novo Triacylglycerol Biosynthesis TG(20:1(11Z)/20:4(8Z,11Z,14Z,17Z)/18:2(9Z,12Z)) (SMP22934); De Novo Triacylglycerol Biosynthesis TG(20:1(11Z)/20:4(8Z,11Z,14Z,17Z)/18:3(6Z,9Z,12Z)) (SMP22935); De Novo Triacylglycerol Biosynthesis TG(20:1(11Z)/20:4(8Z,11Z,14Z,17Z)/18:3(9Z,12Z,15Z)) (SMP22940); De Novo Triacylglycerol Biosynthesis TG(20:1(11Z)/20:4(8Z,11Z,14Z,17Z)/18:4(6Z,9Z,12Z,15Z)) (SMP22941); De Novo Triacylglycerol Biosynthesis TG(20:1(11Z)/20:4(8Z,11Z,14Z,17Z)/20:1(11Z)) (SMP22930); De Novo Triacylglycerol Biosynthesis TG(20:1(11Z)/20:4(8Z,11Z,14Z,17Z)/20:2(11Z,14Z)) (SMP34486); De Novo Triacylglycerol Biosynthesis TG(20:1(11Z)/20:4(8Z,11Z,14Z,17Z)/20:3(5Z,8Z,11Z)) (SMP22931); De Novo Triacylglycerol Biosynthesis TG(20:1(11Z)/20:4(8Z,11Z,14Z,17Z)/20:3(8Z,11Z,14Z)) (SMP34487); De Novo Triacylglycerol Biosynthesis TG(20:1(11Z)/20:4(8Z,11Z,14Z,17Z)/20:4(5Z,8Z,11Z,14Z)) (SMP22936); De Novo Triacylglycerol Biosynthesis TG(20:1(11Z)/20:4(8Z,11Z,14Z,17Z)/20:4(8Z,11Z,14Z,17Z)) (SMP22942); De Novo Triacylglycerol Biosynthesis TG(20:1(11Z)/20:4(8Z,11Z,14Z,17Z)/20:5(5Z,8Z,11Z,14Z,17Z)) (SMP22943); De Novo Triacylglycerol Biosynthesis TG(20:1(11Z)/20:4(8Z,11Z,14Z,17Z)/22:1(13Z)) (SMP22932); De Novo Triacylglycerol Biosynthesis TG(20:1(11Z)/20:4(8Z,11Z,14Z,17Z)/22:2(13Z,16Z)) (SMP22937); De Novo Triacylglycerol Biosynthesis TG(20:1(11Z)/20:4(8Z,11Z,14Z,17Z)/22:4(7Z,10Z,13Z,16Z)) (SMP22938); De Novo Triacylglycerol Biosynthesis TG(20:1(11Z)/20:4(8Z,11Z,14Z,17Z)/22:5(4Z,7Z,10Z,13Z,16Z)) (SMP22939); De Novo Triacylglycerol Biosynthesis TG(20:1(11Z)/20:4(8Z,11Z,14Z,17Z)/22:5(7Z,10Z,13Z,16Z,19Z)) (SMP22944); De Novo Triacylglycerol Biosynthesis TG(20:1(11Z)/20:4(8Z,11Z,14Z,17Z)/22:6(4Z,7Z,10Z,13Z,16Z,19Z)) (SMP22945); De Novo Triacylglycerol Biosynthesis TG(20:1(11Z)/20:4(8Z,11Z,14Z,17Z)/24:1(15Z)) (SMP22933); De Novo Triacylglycerol Biosynthesis TG(20:1(11Z)/20:5(5Z,8Z,11Z,14Z,17Z)/18:2(9Z,12Z)) (SMP22950); De Novo Triacylglycerol Biosynthesis TG(20:1(11Z)/20:5(5Z,8Z,11Z,14Z,17Z)/18:3(6Z,9Z,12Z)) (SMP22951); De Novo Triacylglycerol Biosynthesis TG(20:1(11Z)/20:5(5Z,8Z,11Z,14Z,17Z)/18:3(9Z,12Z,15Z)) (SMP22956); De Novo Triacylglycerol Biosynthesis TG(20:1(11Z)/20:5(5Z,8Z,11Z,14Z,17Z)/18:4(6Z,9Z,12Z,15Z)) (SMP22957); De Novo Triacylglycerol Biosynthesis TG(20:1(11Z)/20:5(5Z,8Z,11Z,14Z,17Z)/20:1(11Z)) (SMP22946); De Novo Triacylglycerol Biosynthesis TG(20:1(11Z)/20:5(5Z,8Z,11Z,14Z,17Z)/20:2(11Z,14Z)) (SMP34488); De Novo Triacylglycerol Biosynthesis TG(20:1(11Z)/20:5(5Z,8Z,11Z,14Z,17Z)/20:3(5Z,8Z,11Z)) (SMP22947); De Novo Triacylglycerol Biosynthesis TG(20:1(11Z)/20:5(5Z,8Z,11Z,14Z,17Z)/20:3(8Z,11Z,14Z)) (SMP34489); De Novo Triacylglycerol Biosynthesis TG(20:1(11Z)/20:5(5Z,8Z,11Z,14Z,17Z)/20:4(5Z,8Z,11Z,14Z)) (SMP22952); De Novo Triacylglycerol Biosynthesis TG(20:1(11Z)/20:5(5Z,8Z,11Z,14Z,17Z)/20:4(8Z,11Z,14Z,17Z)) (SMP22958); De Novo Triacylglycerol Biosynthesis TG(20:1(11Z)/20:5(5Z,8Z,11Z,14Z,17Z)/20:5(5Z,8Z,11Z,14Z,17Z)) (SMP22959); De Novo Triacylglycerol Biosynthesis TG(20:1(11Z)/20:5(5Z,8Z,11Z,14Z,17Z)/22:1(13Z)) (SMP22948); De Novo Triacylglycerol Biosynthesis TG(20:1(11Z)/20:5(5Z,8Z,11Z,14Z,17Z)/22:2(13Z,16Z)) (SMP22953); De Novo Triacylglycerol Biosynthesis TG(20:1(11Z)/20:5(5Z,8Z,11Z,14Z,17Z)/22:4(7Z,10Z,13Z,16Z)) (SMP22954); De Novo Triacylglycerol Biosynthesis TG(20:1(11Z)/20:5(5Z,8Z,11Z,14Z,17Z)/22:5(4Z,7Z,10Z,13Z,16Z)) (SMP22955); De Novo Triacylglycerol Biosynthesis TG(20:1(11Z)/20:5(5Z,8Z,11Z,14Z,17Z)/22:5(7Z,10Z,13Z,16Z,19Z)) (SMP22960); De Novo Triacylglycerol Biosynthesis TG(20:1(11Z)/20:5(5Z,8Z,11Z,14Z,17Z)/22:6(4Z,7Z,10Z,13Z,16Z,19Z)) (SMP22961); De Novo Triacylglycerol Biosynthesis TG(20:1(11Z)/20:5(5Z,8Z,11Z,14Z,17Z)/24:1(15Z)) (SMP22949); De Novo Triacylglycerol Biosynthesis TG(20:1(11Z)/22:0/18:2(9Z,12Z)) (SMP30239); De Novo Triacylglycerol Biosynthesis TG(20:1(11Z)/22:0/18:3(6Z,9Z,12Z)) (SMP22650); De Novo Triacylglycerol Biosynthesis TG(20:1(11Z)/22:0/18:3(9Z,12Z,15Z)) (SMP22655); De Novo Triacylglycerol Biosynthesis TG(20:1(11Z)/22:0/18:4(6Z,9Z,12Z,15Z)) (SMP22656); De Novo Triacylglycerol Biosynthesis TG(20:1(11Z)/22:0/20:1(11Z)) (SMP22646); De Novo Triacylglycerol Biosynthesis TG(20:1(11Z)/22:0/20:2(11Z,14Z)) (SMP34490); De Novo Triacylglycerol Biosynthesis TG(20:1(11Z)/22:0/20:3(5Z,8Z,11Z)) (SMP22647); De Novo Triacylglycerol Biosynthesis TG(20:1(11Z)/22:0/20:3(8Z,11Z,14Z)) (SMP34491); De Novo Triacylglycerol Biosynthesis TG(20:1(11Z)/22:0/20:4(5Z,8Z,11Z,14Z)) (SMP22651); De Novo Triacylglycerol Biosynthesis TG(20:1(11Z)/22:0/20:4(8Z,11Z,14Z,17Z)) (SMP22657); De Novo Triacylglycerol Biosynthesis TG(20:1(11Z)/22:0/20:5(5Z,8Z,11Z,14Z,17Z)) (SMP22658); De Novo Triacylglycerol Biosynthesis TG(20:1(11Z)/22:0/22:1(13Z)) (SMP22648); De Novo Triacylglycerol Biosynthesis TG(20:1(11Z)/22:0/22:2(13Z,16Z)) (SMP22652); De Novo Triacylglycerol Biosynthesis TG(20:1(11Z)/22:0/22:4(7Z,10Z,13Z,16Z)) (SMP22653); De Novo Triacylglycerol Biosynthesis TG(20:1(11Z)/22:0/22:5(4Z,7Z,10Z,13Z,16Z)) (SMP22654); De Novo Triacylglycerol Biosynthesis TG(20:1(11Z)/22:0/22:5(7Z,10Z,13Z,16Z,19Z)) (SMP22659); De Novo Triacylglycerol Biosynthesis TG(20:1(11Z)/22:0/22:6(4Z,7Z,10Z,13Z,16Z,19Z)) (SMP22660); De Novo Triacylglycerol Biosynthesis TG(20:1(11Z)/22:0/24:1(15Z)) (SMP22649); De Novo Triacylglycerol Biosynthesis TG(20:1(11Z)/22:1(13Z)/18:2(9Z,12Z)) (SMP22775); De Novo Triacylglycerol Biosynthesis TG(20:1(11Z)/22:1(13Z)/18:3(6Z,9Z,12Z)) (SMP22776); De Novo Triacylglycerol Biosynthesis TG(20:1(11Z)/22:1(13Z)/18:3(9Z,12Z,15Z)) (SMP22781); De Novo Triacylglycerol Biosynthesis TG(20:1(11Z)/22:1(13Z)/18:4(6Z,9Z,12Z,15Z)) (SMP22782); De Novo Triacylglycerol Biosynthesis TG(20:1(11Z)/22:1(13Z)/20:1(11Z)) (SMP22771); De Novo Triacylglycerol Biosynthesis TG(20:1(11Z)/22:1(13Z)/20:2(11Z,14Z)) (SMP34492); De Novo Triacylglycerol Biosynthesis TG(20:1(11Z)/22:1(13Z)/20:3(5Z,8Z,11Z)) (SMP22772); De Novo Triacylglycerol Biosynthesis TG(20:1(11Z)/22:1(13Z)/20:3(8Z,11Z,14Z)) (SMP34493); De Novo Triacylglycerol Biosynthesis TG(20:1(11Z)/22:1(13Z)/20:4(5Z,8Z,11Z,14Z)) (SMP22777); De Novo Triacylglycerol Biosynthesis TG(20:1(11Z)/22:1(13Z)/20:4(8Z,11Z,14Z,17Z)) (SMP22783); De Novo Triacylglycerol Biosynthesis TG(20:1(11Z)/22:1(13Z)/20:5(5Z,8Z,11Z,14Z,17Z)) (SMP22784); De Novo Triacylglycerol Biosynthesis TG(20:1(11Z)/22:1(13Z)/22:1(13Z)) (SMP22773); De Novo Triacylglycerol Biosynthesis TG(20:1(11Z)/22:1(13Z)/22:2(13Z,16Z)) (SMP22778); De Novo Triacylglycerol Biosynthesis TG(20:1(11Z)/22:1(13Z)/22:4(7Z,10Z,13Z,16Z)) (SMP22779); De Novo Triacylglycerol Biosynthesis TG(20:1(11Z)/22:1(13Z)/22:5(4Z,7Z,10Z,13Z,16Z)) (SMP22780); De Novo Triacylglycerol Biosynthesis TG(20:1(11Z)/22:1(13Z)/22:5(7Z,10Z,13Z,16Z,19Z)) (SMP22785); De Novo Triacylglycerol Biosynthesis TG(20:1(11Z)/22:1(13Z)/22:6(4Z,7Z,10Z,13Z,16Z,19Z)) (SMP22786); De Novo Triacylglycerol Biosynthesis TG(20:1(11Z)/22:1(13Z)/24:1(15Z)) (SMP22774); De Novo Triacylglycerol Biosynthesis TG(20:1(11Z)/22:2(13Z,16Z)/18:2(9Z,12Z)) (SMP22854); De Novo Triacylglycerol Biosynthesis TG(20:1(11Z)/22:2(13Z,16Z)/18:3(6Z,9Z,12Z)) (SMP22855); De Novo Triacylglycerol Biosynthesis TG(20:1(11Z)/22:2(13Z,16Z)/18:3(9Z,12Z,15Z)) (SMP22860); De Novo Triacylglycerol Biosynthesis TG(20:1(11Z)/22:2(13Z,16Z)/18:4(6Z,9Z,12Z,15Z)) (SMP22861); De Novo Triacylglycerol Biosynthesis TG(20:1(11Z)/22:2(13Z,16Z)/20:1(11Z)) (SMP22850); De Novo Triacylglycerol Biosynthesis TG(20:1(11Z)/22:2(13Z,16Z)/20:2(11Z,14Z)) (SMP34494); De Novo Triacylglycerol Biosynthesis TG(20:1(11Z)/22:2(13Z,16Z)/20:3(5Z,8Z,11Z)) (SMP22851); De Novo Triacylglycerol Biosynthesis TG(20:1(11Z)/22:2(13Z,16Z)/20:3(8Z,11Z,14Z)) (SMP34495); De Novo Triacylglycerol Biosynthesis TG(20:1(11Z)/22:2(13Z,16Z)/20:4(5Z,8Z,11Z,14Z)) (SMP22856); De Novo Triacylglycerol Biosynthesis TG(20:1(11Z)/22:2(13Z,16Z)/20:4(8Z,11Z,14Z,17Z)) (SMP22862); De Novo Triacylglycerol Biosynthesis TG(20:1(11Z)/22:2(13Z,16Z)/20:5(5Z,8Z,11Z,14Z,17Z)) (SMP22863); De Novo Triacylglycerol Biosynthesis TG(20:1(11Z)/22:2(13Z,16Z)/22:1(13Z)) (SMP22852); De Novo Triacylglycerol Biosynthesis TG(20:1(11Z)/22:2(13Z,16Z)/22:2(13Z,16Z)) (SMP22857); De Novo Triacylglycerol Biosynthesis TG(20:1(11Z)/22:2(13Z,16Z)/22:4(7Z,10Z,13Z,16Z)) (SMP22858); De Novo Triacylglycerol Biosynthesis TG(20:1(11Z)/22:2(13Z,16Z)/22:5(4Z,7Z,10Z,13Z,16Z)) (SMP22859); De Novo Triacylglycerol Biosynthesis TG(20:1(11Z)/22:2(13Z,16Z)/22:5(7Z,10Z,13Z,16Z,19Z)) (SMP22864); De Novo Triacylglycerol Biosynthesis TG(20:1(11Z)/22:2(13Z,16Z)/22:6(4Z,7Z,10Z,13Z,16Z,19Z)) (SMP22865); De Novo Triacylglycerol Biosynthesis TG(20:1(11Z)/22:2(13Z,16Z)/24:1(15Z)) (SMP22853); De Novo Triacylglycerol Biosynthesis TG(20:1(11Z)/22:4(7Z,10Z,13Z,16Z)/18:2(9Z,12Z)) (SMP22870); De Novo Triacylglycerol Biosynthesis TG(20:1(11Z)/22:4(7Z,10Z,13Z,16Z)/18:3(6Z,9Z,12Z)) (SMP22871); De Novo Triacylglycerol Biosynthesis TG(20:1(11Z)/22:4(7Z,10Z,13Z,16Z)/18:3(9Z,12Z,15Z)) (SMP22876); De Novo Triacylglycerol Biosynthesis TG(20:1(11Z)/22:4(7Z,10Z,13Z,16Z)/18:4(6Z,9Z,12Z,15Z)) (SMP22877); De Novo Triacylglycerol Biosynthesis TG(20:1(11Z)/22:4(7Z,10Z,13Z,16Z)/20:1(11Z)) (SMP22866); De Novo Triacylglycerol Biosynthesis TG(20:1(11Z)/22:4(7Z,10Z,13Z,16Z)/20:2(11Z,14Z)) (SMP34496); De Novo Triacylglycerol Biosynthesis TG(20:1(11Z)/22:4(7Z,10Z,13Z,16Z)/20:3(5Z,8Z,11Z)) (SMP22867); De Novo Triacylglycerol Biosynthesis TG(20:1(11Z)/22:4(7Z,10Z,13Z,16Z)/20:3(8Z,11Z,14Z)) (SMP34497); De Novo Triacylglycerol Biosynthesis TG(20:1(11Z)/22:4(7Z,10Z,13Z,16Z)/20:4(5Z,8Z,11Z,14Z)) (SMP22872); De Novo Triacylglycerol Biosynthesis TG(20:1(11Z)/22:4(7Z,10Z,13Z,16Z)/20:4(8Z,11Z,14Z,17Z)) (SMP22878); De Novo Triacylglycerol Biosynthesis TG(20:1(11Z)/22:4(7Z,10Z,13Z,16Z)/20:5(5Z,8Z,11Z,14Z,17Z)) (SMP22879); De Novo Triacylglycerol Biosynthesis TG(20:1(11Z)/22:4(7Z,10Z,13Z,16Z)/22:1(13Z)) (SMP22868); De Novo Triacylglycerol Biosynthesis TG(20:1(11Z)/22:4(7Z,10Z,13Z,16Z)/22:2(13Z,16Z)) (SMP22873); De Novo Triacylglycerol Biosynthesis TG(20:1(11Z)/22:4(7Z,10Z,13Z,16Z)/22:4(7Z,10Z,13Z,16Z)) (SMP22874)